One carbon pool by folate in Listeria monocytogenes serotype 4b (strain CLIP80459)
Subsystem of Path2Models BMID000000141847, a genome-scale metabolic model of Listeria monocytogenes serotype 4b (strain CLIP80459). It holds 27 reactions and 17 genes.
The model assigns no subsystems; reactions are grouped by the KEGG pathway of their KEGG reaction, so a group may be only a fragment of its pathway. Arrows are two-way because the pipeline did not curate directions.

- (6R)-5,10-methylenetetrahydrofolate + dUMP <=> dTMP + dihydrofolate(2-) in the intracellular. 5,10-Methylenetetrahydrofolate:dUMP C-methyltransferase (EC 2.1.1.45), encoded by Lm4b_01891 or MetaCyc_GJF9_2806_MONOMER.
- H(+) + NADH(2-) + dihydrofolate(2-) <=> (6S)-5,6,7,8-tetrahydrofolate + NAD(+) in the intracellular. 5,6,7,8-tetrahydrofolate:NAD+ oxidoreductase (EC 1.5.1.3), encoded by Lm4b_01890.
- H(+) + NADH(2-) + folate <=> dihydrofolate(2-) + NAD(+) in the intracellular. dihydrofolate:NAD+ oxidoreductase (EC 1.5.1.3), encoded by Lm4b_01890.
- H(+) + dihydrofolate(2-) + NADPH <=> NADP(+) + (6S)-5,6,7,8-tetrahydrofolate in the intracellular. 5,6,7,8-tetrahydrofolate:NADP+ oxidoreductase (EC 1.5.1.3), encoded by Lm4b_01890 or MetaCyc_GJF9_3768_MONOMER.
- H(+) + NADPH + folate <=> dihydrofolate(2-) + NADP(+) in the intracellular. dihydrofolate:NADP+ oxidoreductase (EC 1.5.1.3), encoded by Lm4b_01890.
- (6R)-5,10-methylenetetrahydrofolate + NADP(+) <=> (6R)-5,10-methenyltetrahydrofolate + NADPH in the intracellular. 5,10-methylenetetrahydrofolate:NADP+ oxidoreductase (EC 1.5.1.5), encoded by Lm4b_01368 or MetaCyc_GJF9_2032_MONOMER.
- H2O + N(1)-(5-phospho-D-ribosyl)glycinamide(1-) + (6R)-5,10-methenyltetrahydrofolate <=> 2 H(+) + N(2)-formyl-N(1)-(5-phospho-D-ribosyl)glycinamide(2-) + (6S)-5,6,7,8-tetrahydrofolate in the intracellular. R04326 (EC 2.1.2.2), encoded by Lm4b_01780.
- H(+) + N(2)-formyl-N(1)-(5-phospho-D-ribosyl)glycinamide(2-) + (6S)-5,6,7,8-tetrahydrofolate <=> 10-formyltetrahydrofolate(2-) + N(1)-(5-phospho-D-ribosyl)glycinamide(1-) in the intracellular. 10-Formyltetrahydrofolate:5'-phosphoribosylglycinamide formyltransferase (EC 2.1.2.2), encoded by Lm4b_01780 or Lm4b_01779 or Lm4b_01893 or MetaCyc_GJF9_2654_MONOMER.
- 10-formyltetrahydrofolate(2-) + 5-amino-1-(5-phospho-D-ribosyl)imidazole-4-carboxamide(2-) <=> 5-formamido-1-(5-phospho-D-ribosyl)imidazole-4-carboxamide(2-) + (6S)-5,6,7,8-tetrahydrofolate in the intracellular. 10-Formyltetrahydrofolate:5'-phosphoribosyl-5-amino-4-imidazolecarboxamide formyltransferase (EC 2.1.2.3), encoded by Lm4b_01779 or Lm4b_01780 or Lm4b_01893 or MetaCyc_GJF9_2653_MONOMER.
- (6R)-5,10-methylenetetrahydrofolate + H2O + glycine <=> L-serine + (6S)-5,6,7,8-tetrahydrofolate in the intracellular. 5,10-Methylenetetrahydrofolate:glycine hydroxymethyltransferase (EC 2.1.2.1), encoded by Lm4b_02508 or Lm4b_01356.
- NH4(+) + dihydrolipoylprotein + (6R)-5,10-methylenetetrahydrofolate <=> (6S)-5,6,7,8-tetrahydrofolate + S(8)-aminomethyldihydrolipoylprotein in the intracellular. S-aminomethyldihydrolipoylprotein:(6S)-tetrahydrofolate aminomethyltransferase (ammonia-forming) (EC 2.1.2.10), encoded by Lm4b_01356 or Lm4b_02508.
- (6S)-5,6,7,8-tetrahydrofolate + N-formylmethionyl-tRNA(fMet) <=> 10-formyltetrahydrofolate(2-) + Met-tRNA(Met) in the intracellular. 10-Formyltetrahydrofolate:L-methionyl-tRNA N-formyltransferase (EC 2.1.2.9), encoded by Lm4b_01839.
- H2O + (6R)-5,10-methenyltetrahydrofolate <=> H(+) + 10-formyltetrahydrofolate(2-) in the intracellular. 5,10-Methenyltetrahydrofolate 5-hydrolase (decyclizing) (EC 3.5.4.9, 6.3.4.3), encoded by Lm4b_01368 or MetaCyc_GJF9_2032_MONOMER.
- ATP + formate + (6S)-5,6,7,8-tetrahydrofolate <=> 10-formyltetrahydrofolate(2-) + ADP + phosphate in the intracellular. Formate:tetrahydrofolate ligase (ADP-forming) (EC 3.5.4.9, 6.3.4.3), encoded by Lm4b_01893 or Lm4b_01779 or Lm4b_01780 or MetaCyc_GJF9_2032_MONOMER.
- H2O + 10-formyltetrahydrofolate(2-) <=> H(+) + formate + (6S)-5,6,7,8-tetrahydrofolate in the intracellular. 10-Formyltetrahydrofolate amidohydrolase (EC 3.5.1.10), no gene assigned.
- 2 H(+) + 2 NADH(2-) + folate <=> (6S)-5,6,7,8-tetrahydrofolate + 2 NAD(+) in the intracellular. 5,6,7,8-tetrahydrofolate:NAD+ oxidoreductase (EC 1.5.1.3), encoded by Lm4b_01890.
- (6R)-5,10-methylenetetrahydrofolate + NAD(+) <=> NADH(2-) + (6R)-5,10-methenyltetrahydrofolate in the intracellular. 5,10-methylenetetrahydrofolate:NAD+ oxidoreductase (EC 1.5.1.15, 1.5.1.5), encoded by Lm4b_01368 or MetaCyc_GJF9_2032_MONOMER.
- H(+) + ATP + 5-Formyltetrahydrofolate <=> H(+) + (6R)-5,10-methenyltetrahydrofolate + ADP + phosphate in the intracellular. 5-Formyltetrahydrofolate cyclo-ligase (ADP-forming) (EC 6.3.3.2), encoded by Lm4b_01344.
- H2O + (6R)-5,10-methenyltetrahydrofolate <=> H(+) + 5-Formyltetrahydrofolate in the intracellular. S-Aminomethyldihydrolipoylprotein:(6S)-tetrahydrofolate aminomethyltransferase (ammonia-forming) (EC 2.1.2.10), encoded by Lm4b_01356.
- 2 H(+) + 5-formimidoyltetrahydrofolate(2-) <=> NH4(+) + (6R)-5,10-methenyltetrahydrofolate in the intracellular. 5-Formiminotetrahydrofolate ammonia-lyase (cyclizing) (EC 4.3.1.4), no gene assigned.
- H(+) + NADH(2-) + (6R)-5,10-methylenetetrahydrofolate <=> 5-methyltetrahydrofolate(2-) + NAD(+) in the intracellular. 5-methyltetrahydrofolate:NAD+ oxidoreductase (EC 1.5.1.20), no gene assigned.
- L-methionine zwitterion + (6S)-5,6,7,8-tetrahydrofolate <=> homocysteine zwitterion + 5-methyltetrahydrofolate(2-) in the intracellular. 5-Methyltetrahydrofolate:L-homocysteine S-methyltransferase (EC 2.1.1.13, 2.1.1.14), encoded by Lm4b_01691 or Lm4b_01694.
- 2 H(+) + 2 reduced ferredoxin + (6R)-5,10-methylenetetrahydrofolate <=> 2 oxidized ferredoxin + 5-methyltetrahydrofolate(2-) in the intracellular. 5-methyltetrahydrofolate:ferredoxin oxidoreductase (EC 1.5.7.1), no gene assigned.
- H(+) + 5-methyltetrahydrofolate(2-) + dimethyl sulfide <=> trimethylsulfonium + (6S)-5,6,7,8-tetrahydrofolate in the intracellular. Trimethylsulfonium:tetrahydrofolate N-methyltransferase (EC 2.1.1.19), no gene assigned.
- 2 H(+) + 2 NADPH + folate <=> 2 NADP(+) + (6S)-5,6,7,8-tetrahydrofolate in the intracellular. 5,6,7,8-tetrahydrofolate:NADP+ oxidoreductase (EC 1.5.1.3), encoded by Lm4b_01890.
- D-alanine zwitterion + (6R)-5,10-methylenetetrahydrofolate + H2O <=> 2-methylserine zwitterion + (6S)-5,6,7,8-tetrahydrofolate in the intracellular. 5,10-Methylenetetrahydrofolate:D-alanine 2-hydroxymethyltransferase (EC 2.1.2.7), encoded by Lm4b_01356 or Lm4b_02508.
- glycine + 5-formimidoyltetrahydrofolate(2-) <=> N-formimidoylglycine zwitterion + (6S)-5,6,7,8-tetrahydrofolate in the intracellular. 5-Formiminotetrahydrofolate:glycine N-formiminotransferase (EC 2.1.2.4), no gene assigned.